Methionine and cysteine metabolism in Burkholderia cenocepacia H111
Subsystem of AGORA2 Burkholderia cenocepacia H111, a genome-scale metabolic model of Burkholderia cenocepacia H111, version 2.01. It holds 27 reactions and 52 genes.

1. homoserine O-trans-acetylase, EC 2.3.1.31
   Acetyl-CoA + L-homoserine ⇌ O-Acetyl-L-homoserine + CoA  (cytosol)
   Genes: 1055524.3.2025.peg or 1055524.3.2026.peg

2. O-acetylhomoserine (thiol)-lyase, EC 2.5.1.49
   O-Acetyl-L-homoserine + Hydrogen sulfide → Acetate + H+ + L-homocysteine  (cytosol)
   Genes: 1055524.3.2404.peg or 1055524.3.2770.peg or 1055524.3.6621.peg

3. O-Acetyl-L-homoserine acetate-lyase, EC 2.5.1.49
   O-Acetyl-L-homoserine + Reduced thioredoxin + thiosulfate(2-) ⇌ Acetate + H+ + L-homocysteine + Sulfite + Oxidized thioredoxin  (cytosol)
   Genes: I35_RS21085 or I35_RS19655 or I35_RS16100

4. Adenosylhomocysteinase, EC 3.3.1.1
   S-Adenosyl-L-homocysteine + H2O ⇌ Adenosine + L-homocysteine  (cytosol)
   Genes: (I35_RS00765 or ahcY [WP_006484031.1]) or (I35_RS24445 or WP_006494686.1 or I35_RS08435 or WP_006497238.1 or I35_RS01905 or I35_RS25220)

5. Cystathionine Beta-Synthase, EC 4.2.1.22
   L-homocysteine + L-serine → L-cystathionine + H2O  (cytosol)
   Genes: 1055524.3.3541_7.peg

6. cystathionine b-lyase, EC 4.4.1.8
   L-cystathionine + H2O → L-homocysteine + Ammonium + Pyruvate  (cytosol)
   Genes: 1055524.3.4515_18.peg or 1055524.3.7022_18.peg

7. Methionine Synthase, EC 2.1.1.13
   5-Methyltetrahydrofolate + L-homocysteine → H+ + L-methionine + 5,6,7,8-Tetrahydrofolate  (cytosol)
   Genes: 1055524.3.1821.peg or 1055524.3.1822.peg

8. Methionine Adenosyltransferase, EC 2.5.1.6
   ATP + H2O + L-methionine → S-Adenosyl-L-methionine + phosphate + Diphosphate  (cytosol)
   Genes: I35_RS15770

9. Methyltransferase, EC 2.1.1.-
   5 Methyltetrahydropteroyltri L glutamate + S-Adenosyl-L-homocysteine + H+ ⇌ S-Adenosyl-L-methionine + Tetrahydropteroyltri L glutamate  (cytosol)
   Genes: I35_RS28310

10. S-adenosyl-L-methionine:(S)-coclaurine-N-methyltransferase
   S-Adenosyl-L-methionine + (S)-Coclaurine ⇌ S-Adenosyl-L-homocysteine + H+ + (S)-N-Methylcoclaurine  (cytosol)
   Genes: tam [WP_006495838.1] or I35_RS18125

11. S-adenosylhomocysteine nucleosidase reversible, EC 3.2.2.9
   S-Adenosyl-L-homocysteine + H2O ⇌ Adenine + S-Ribosyl-L-homocysteine  (cytosol)
   Genes: I35_RS06700 and I35_RS06700

12. S-Adenosyl-L-methionine:myo-inositol 1-O-methyltransferase
   S-Adenosyl-L-methionine + myo-inositol ⇌ 1-O-Methyl-myo-inositol + S-Adenosyl-L-homocysteine + H+  (cytosol)
   Genes: WP_006495411.1

13. S-Adenosyl-L-methionine:Nalpha,Nalpha-dimethyl-L-histidine Nalpha-methyltransferase
   S-Adenosyl-L-methionine + Nalpha,Nalpha-Dimethyl-L-histidine ⇌ S-Adenosyl-L-homocysteine + H+ + Nalpha,Nalpha,Nalpha-Trimethyl-L-histidine  (cytosol)
   Genes: WP_006495411.1

14. L-methionine-S-oxide reductase, reversible, EC 1.8.4.13, 1.8.4.14
   L-Methionine Sulfoxide + Reduced thioredoxin ⇌ H2O + L-methionine + Oxidized thioredoxin  (cytosol)
   Genes: I35_RS13225 or I35_RS34225

15. 5 methyltetrahydropteroyltriglutamate homocysteine S methyltransferase, EC 2.1.1.14
   5 Methyltetrahydropteroyltri L glutamate + L-homocysteine → L-methionine + Tetrahydropteroyltri L glutamate  (cytosol)
   Genes: 1055524.3.1390_18.peg

16. 3-sulfolactate bisulfite-lyase
   3-Sulfolactate ⇌ H+ + Pyruvate + Sulfite  (cytosol)
   Genes: I35_RS13870 or WP_006498690.1 or gloA [WP_006477863.1] or I35_RS20950

17. 3-Mercaptopyruvate:Cyanide Sulfurtransferase, EC 2.8.1.2
   3-mercaptopyruvate + Sulfite → Pyruvate + thiosulfate(2-)  (cytosol)
   Genes: I35_RS15010 or WP_006495443.1

18. 3-Mercaptolactate:NAD+ Oxidoreductase, EC 1.1.1.27
   3-Mercaptolactate + NAD+ ⇌ H+ + 3-mercaptopyruvate + NADH  (cytosol)
   Genes: I35_RS08420 or I35_RS27235

19. 3-Mercaptopyruvate Sulfurtransferase, EC 2.8.1.2
   hydrogen cyanide + 3-mercaptopyruvate → H+ + Pyruvate + thiocyanate  (cytosol)
   Genes: WP_006495443.1 or I35_RS15010

20. RE3009C
   Phosphoadenosine phosphosulfate + Reduced thioredoxin → 2 H+ + adenosine 3,5-bismonophosphate(4-) + Sulfite + Oxidized thioredoxin  (cytosol)
   Genes: I35_RS12730 and I35_RS12730

21. Serine acetyltransferase (EC 2.3.1.30)
   Acetyl-CoA + L-serine → O-Acetyl-L-serine + CoA  (cytosol)
   Genes: 1055524.3.2291_1.peg or 1055524.3.646_1.peg or 1055524.3.6543_1.peg

22. cysteine synthase, EC 2.5.1.47
   O-Acetyl-L-serine + Hydrogen sulfide → Acetate + L-cysteine + H+  (cytosol)
   Genes: 1055524.3.3541_7.peg

23. Cysteine Desulfhydrase, EC 4.4.1.1
   L-cysteine + H2O → Hydrogen sulfide + Ammonium + Pyruvate  (cytosol)
   Genes: I35_RS25995 or WP_006498972.1 or I35_RS08840 or WL90_RS09305 [WP_006497182.1]

24. O-succinylhomoserine lyase (H2S), irreversible, EC 4.2.99.9
   Hydrogen sulfide + O-Succinyl-L-homoserine → H+ + L-homocysteine + Succinate  (cytosol)
   Genes: I35_RS19655 or I35_RS21085 or WP_006495944.1

25. Sulfate reductase, EC 1.8.2.1
   2 Ferrocytochrome C + 2 H+ + sulfate → 2 Ferricytochrome c + H2O + Sulfite  (cytosol)
   Genes: WL90_RS06000 [WP_006497663.1]

26. 2-keto-4-methylthiobutyrate transamination, EC 2.6.1.5, 2.6.1.57
   2-keto-4-methylthiobutyrate + L-glutamate → 2-Oxoglutarate + L-methionine  (cytosol)
   Genes: I35_RS00255 or I35_RS11245

27. L-Serine Ammonia-Lyase Ec:4.3.1.17
   L-serine → Ammonium + Pyruvate  (cytosol)
   Genes: (I35_RS27815 or I35_RS00370) and (I35_RS27815 or I35_RS00370)

Genes: I35_RS28310, I35_RS00765, ahcY, I35_RS24445, WP_006494686.1, I35_RS08435, WP_006497238.1, I35_RS01905, I35_RS25220, I35_RS06700, 1055524.3.2404.peg, 1055524.3.2770.peg, 1055524.3.6621.peg, I35_RS21085, I35_RS19655, I35_RS16100, tam, I35_RS18125, WP_006495411.1, I35_RS25995, WP_006498972.1, I35_RS08840, WL90_RS09305, 1055524.3.3541_7.peg, 1055524.3.4515_18.peg, 1055524.3.7022_18.peg, I35_RS15010, WP_006495443.1, 1055524.3.2025.peg, 1055524.3.2026.peg, I35_RS08420, I35_RS27235, I35_RS15770, 1055524.3.1821.peg, 1055524.3.1822.peg, I35_RS13225, I35_RS34225, 1055524.3.1390_18.peg, I35_RS12730, 1055524.3.2291_1.peg, 1055524.3.646_1.peg, 1055524.3.6543_1.peg, WP_006495944.1, I35_RS13870, WP_006498690.1, gloA, I35_RS20950, WL90_RS06000, I35_RS00255, I35_RS11245, I35_RS27815, I35_RS00370